One subsystem of Path2Models BMID000000141517, a genome-scale metabolic model of Francisella tularensis subsp. novicida (strain U112): 1 reaction and 4 genes.
The model assigns no subsystems; reactions are grouped by the KEGG pathway of their KEGG reaction, so a group may be only a fragment of its pathway. Arrows are two-way because the pipeline did not curate directions.

reaction | equation | compartment | EC | gene rule | PMID
Acetyl-CoA:carbon-dioxide ligase (ADP-forming) | H(+) + malonyl-CoA(5-) + ADP + phosphate <=> acetyl-CoA(4-) + ATP + bicarbonate | intracellular | 6.4.1.2 | FTN_0272 or FTN_0563 or FTN_0564 or FTN_1508 | -

Subsystem: Tetracycline biosynthesis